A KEGG organism pathway
Organism: Amycolatopsis carbonis (Prokaryotes > Bacteria > Actinomycetota > Amycolatopsis)
Derived from the reference map by orthology, which does not show that the pathway is active here.

Reaction sequence 1:
Step 1: beta-D-Glucose 6-phosphate => D-Glucono-1,5-lactone 6-phosphate. beta-D-Glucose 6-phosphate + NADP+ <=> D-Glucono-1,5-lactone 6-phosphate + NADPH + H+ (R02736, EC 1.1.1.363, 1.1.1.49). Catalysed by glucose-6-phosphate 1-dehydrogenase: zwf (QRX50_14360), zwf (QRX50_42960). Alternatively: beta-D-Glucose 6-phosphate + NAD+ <=> D-Glucono-1,5-lactone 6-phosphate + NADH + H+ (R10907, EC 1.1.1.363). Catalysed by glucose-6-phosphate 1-dehydrogenase: zwf.
Step 2: D-Glucono-1,5-lactone 6-phosphate => 6-Phospho-D-gluconate. D-Glucono-1,5-lactone 6-phosphate + H2O <=> 6-Phospho-D-gluconate (R02035, EC 3.1.1.31). Catalysed by 6-phosphogluconolactonase: pgl (QRX50_42970); 6-phosphogluconolactonase: QRX50_09675, QRX50_27410, QRX50_34550.
Step 3: 6-Phospho-D-gluconate => D-Ribulose 5-phosphate. 6-Phospho-D-gluconate + NADP+ <=> D-Ribulose 5-phosphate + CO2 + NADPH + H+ (R01528, EC 1.1.1.44). Catalysed by 6-phosphogluconate dehydrogenase: gndA (QRX50_05480), gnd (QRX50_08110). Alternatively: 6-Phospho-D-gluconate + NAD+ <=> D-Ribulose 5-phosphate + CO2 + NADH + H+ (R10221, EC 1.1.1.343). Catalysed by 6-phosphogluconate dehydrogenase: gndA, gnd.
Step 4: D-Ribulose 5-phosphate <=> D-Xylulose 5-phosphate (R01529, EC 5.1.3.1). Catalysed by ribulose-phosphate 3-epimerase: rpe (QRX50_43105).
Step 5: From the product of step 3: D-Ribulose 5-phosphate <=> D-Ribose 5-phosphate. D-Ribose 5-phosphate <=> D-Ribulose 5-phosphate (R01056, EC 5.3.1.6). Catalysed by ribose 5-phosphate isomerase B: QRX50_21685, QRX50_37810, QRX50_49145.
Step 6: D-Ribose 5-phosphate + D-Xylulose 5-phosphate <=> Sedoheptulose 7-phosphate + D-Glyceraldehyde 3-phosphate. Sedoheptulose 7-phosphate + D-Glyceraldehyde 3-phosphate <=> D-Ribose 5-phosphate + D-Xylulose 5-phosphate (R01641, EC 2.2.1.1). Catalysed by transketolase: tkt (QRX50_19530), QRX50_24460, tkt (QRX50_42945), QRX50_45660.
Step 7: Sedoheptulose 7-phosphate + D-Glyceraldehyde 3-phosphate <=> D-Erythrose 4-phosphate + D-Fructose 6-phosphate (R08575, EC 2.2.1.2). Catalysed by transaldolase: tal (QRX50_19525), tal (QRX50_24320), tal (QRX50_42950).
Step 8: D-Erythrose 4-phosphate + D-Xylulose 5-phosphate <=> D-Fructose 6-phosphate + D-Glyceraldehyde 3-phosphate. D-Fructose 6-phosphate + D-Glyceraldehyde 3-phosphate <=> D-Erythrose 4-phosphate + D-Xylulose 5-phosphate (R01067, EC 2.2.1.1). Catalysed by transketolase: tkt, QRX50_24460, QRX50_45660.
Step 9: D-Fructose 6-phosphate <=> alpha-D-Glucose 6-phosphate. alpha-D-Glucose 6-phosphate <=> D-Fructose 6-phosphate (R13199, EC 5.3.1.9). Catalysed by glucose-6-phosphate isomerase: QRX50_42955.
Step 10: alpha-D-Glucose 6-phosphate <=> beta-D-Glucose 6-phosphate (R02739, EC 5.3.1.9). Catalysed by glucose-6-phosphate isomerase: QRX50_42955.

Reaction sequence 2:
Step 1: alpha-D-Glucose => alpha-D-Glucose 6-phosphate. ATP + alpha-D-Glucose <=> ADP + alpha-D-Glucose 6-phosphate (R01786, EC 2.7.1.2). Catalysed by glucokinase: QRX50_17640, QRX50_20465, QRX50_26685, QRX50_42880, QRX50_44850. Alternatively: Polyphosphate + alpha-D-Glucose <=> Polyphosphate + alpha-D-Glucose 6-phosphate (R02189, EC 2.7.1.63). Catalysed by polyphosphate glucokinase: QRX50_43980.
Step 2: alpha-D-Glucose 6-phosphate <=> D-Fructose 6-phosphate. Reaction R13199 (QRX50_42955), as in step 9 of reaction sequence 1.
Step 3: D-Fructose 6-phosphate => D-Fructose 1,6-bisphosphate. ATP + D-Fructose 6-phosphate <=> ADP + D-Fructose 1,6-bisphosphate (R00756, EC 2.7.1.11). Catalysed by ATP-dependent phosphofructokinase / diphosphate-dependent phosphofructokinase: QRX50_44780.
Step 4: D-Fructose 1,6-bisphosphate <=> Glycerone phosphate + D-Glyceraldehyde 3-phosphate (R01068, EC 4.1.2.13). Catalysed by fructose-bisphosphate aldolase, class II: fbaA (QRX50_09410), QRX50_42870.
Step 5: Glycerone phosphate <=> D-Glyceraldehyde 3-phosphate. D-Glyceraldehyde 3-phosphate <=> Glycerone phosphate (R01015, EC 5.3.1.1). Catalysed by triosephosphate isomerase (TIM): tpiA (QRX50_42990).
Step 6: D-Glyceraldehyde 3-phosphate <=> 3-Phospho-D-glyceroyl phosphate. D-Glyceraldehyde 3-phosphate + Orthophosphate + NAD+ <=> 3-Phospho-D-glyceroyl phosphate + NADH + H+ (R01061, EC 1.2.1.12). Catalysed by glyceraldehyde 3-phosphate dehydrogenase (phosphorylating): gap (QRX50_43000).
Step 7: 3-Phospho-D-glyceroyl phosphate <=> 3-Phospho-D-glycerate. ATP + 3-Phospho-D-glycerate <=> ADP + 3-Phospho-D-glyceroyl phosphate (R01512, EC 2.7.2.3). Catalysed by phosphoglycerate kinase: QRX50_42995.
Step 8: 3-Phospho-D-glycerate <=> 2-Phospho-D-glycerate. 2-Phospho-D-glycerate <=> 3-Phospho-D-glycerate (R01518, EC 5.4.2.11). Catalysed by 2,3-bisphosphoglycerate-dependent phosphoglycerate mutase: QRX50_05170, QRX50_37815, QRX50_49150.
Step 9: 2-Phospho-D-glycerate <=> Phosphoenolpyruvate. 2-Phospho-D-glycerate <=> Phosphoenolpyruvate + H2O (R00658, EC 4.2.1.11). Catalysed by enolase 1/2/3: eno (QRX50_14210), eno (QRX50_41105).
Step 10: Phosphoenolpyruvate => Pyruvate. ATP + Pyruvate <=> ADP + Phosphoenolpyruvate (R00200, EC 2.7.1.40). Catalysed by pyruvate kinase: pyk (QRX50_44750).

Reaction sequence 3:
Step 1: 2-Oxoglutarate + Enzyme N6-(lipoyl)lysine => [Dihydrolipoyllysine-residue succinyltransferase] S-succinyldihydrolipoyllysine. 2-Oxoglutarate + Thiamin diphosphate <=> 3-Carboxy-1-hydroxypropyl-ThPP + CO2 (R00621, EC 1.2.4.2). Catalysed by multifunctional 2-oxoglutarate metabolism enzyme: QRX50_15750. Then: 3-Carboxy-1-hydroxypropyl-ThPP + Enzyme N6-(lipoyl)lysine <=> [Dihydrolipoyllysine-residue succinyltransferase] S-succinyldihydrolipoyllysine + Thiamin diphosphate (R03316, EC 1.2.4.2). Catalysed by multifunctional 2-oxoglutarate metabolism enzyme: QRX50_15750. Alternatively: 2-Oxoglutarate + Enzyme N6-(lipoyl)lysine <=> [Dihydrolipoyllysine-residue succinyltransferase] S-succinyldihydrolipoyllysine + CO2 (R01700, EC 1.2.4.2). Catalysed by multifunctional 2-oxoglutarate metabolism enzyme: QRX50_15750.
Step 2: [Dihydrolipoyllysine-residue succinyltransferase] S-succinyldihydrolipoyllysine => Succinyl-CoA + Enzyme N6-(dihydrolipoyl)lysine. Succinyl-CoA + Enzyme N6-(dihydrolipoyl)lysine <=> CoA + [Dihydrolipoyllysine-residue succinyltransferase] S-succinyldihydrolipoyllysine (R02570, EC 2.3.1.61). Catalysed by multifunctional 2-oxoglutarate metabolism enzyme: QRX50_15750.
Step 3: Enzyme N6-(dihydrolipoyl)lysine => Enzyme N6-(lipoyl)lysine. Enzyme N6-(dihydrolipoyl)lysine + NAD+ <=> Enzyme N6-(lipoyl)lysine + NADH + H+ (R07618, EC 1.8.1.4). Catalysed by dihydrolipoyl dehydrogenase: lpdA (QRX50_21235), lpdA (QRX50_46105).
  Alternative to steps 1-2: 2-Oxoglutarate <=> Succinyl-CoA. 2 Reduced ferredoxin + Succinyl-CoA + CO2 + 2 H+ <=> 2 Oxidized ferredoxin + 2-Oxoglutarate + CoA (R01197, EC 1.2.7.11, 1.2.7.3). Catalysed by 2-oxoglutarate/2-oxoacid ferredoxin oxidoreductase subunit alpha: QRX50_04700; 2-oxoglutarate/2-oxoacid ferredoxin oxidoreductase subunit beta: QRX50_04705.
Step 4: Succinyl-CoA <=> Succinate. ATP + Succinate + CoA <=> ADP + Orthophosphate + Succinyl-CoA (R00405, EC 6.2.1.5). Catalysed by succinyl-CoA synthetase alpha subunit: sucD (QRX50_03550), sucD (QRX50_33565); succinyl-CoA synthetase beta subunit: sucC (QRX50_03555), sucC (QRX50_33560).
Step 5: Succinate <=> Fumarate. Quinone + Succinate <=> Hydroquinone + Fumarate (R02164, EC 1.3.5.1). Catalysed by succinate dehydrogenase flavoprotein subunit: sdhA (QRX50_03330), QRX50_18795, QRX50_33620, QRX50_45225; succinate dehydrogenase iron-sulfur subunit: QRX50_03335, QRX50_33625, QRX50_45220; succinate dehydrogenase membrane anchor subunit: QRX50_03325.
Step 6: Fumarate <=> (S)-Malate. (S)-Malate <=> Fumarate + H2O (R01082, EC 4.2.1.2). Catalysed by fumarate hydratase, class I: QRX50_44160; fumarate hydratase, class II: QRX50_15145, QRX50_22495.
Step 7: (S)-Malate <=> Oxaloacetate. (S)-Malate + NAD+ <=> Oxaloacetate + NADH + H+ (R00342, EC 1.1.1.37). Catalysed by malate dehydrogenase: QRX50_33120.

Reaction sequence 4:
Step 1: Acetyl-CoA + Oxaloacetate <=> Citrate. Citrate + CoA <=> Acetyl-CoA + H2O + Oxaloacetate (R00351, EC 2.3.3.1). Catalysed by citrate synthase: QRX50_00270, QRX50_12705, QRX50_12810, QRX50_30425, QRX50_37010, QRX50_40940.
Step 2: Citrate => cis-Aconitate. Citrate <=> cis-Aconitate + H2O (R01325, EC 4.2.1.3). Catalysed by aconitate hydratase A / 2-methylisocitrate dehydratase: QRX50_32175.
Step 3: cis-Aconitate => Isocitrate. Isocitrate <=> cis-Aconitate + H2O (R01900, EC 4.2.1.3). Catalysed by aconitate hydratase A / 2-methylisocitrate dehydratase: QRX50_32175.
Step 4: Isocitrate => Glyoxylate. Isocitrate <=> Succinate + Glyoxylate (R00479, EC 4.1.3.1). Catalysed by isocitrate/methylisocitrate lyase: aceA (QRX50_48255).
Step 5: Acetyl-CoA + Glyoxylate <=> (S)-Malate. (S)-Malate + CoA <=> Acetyl-CoA + H2O + Glyoxylate (R00472, EC 2.3.3.9). Catalysed by malate synthase: aceB (QRX50_47130), aceB (QRX50_48250).
Step 6: (S)-Malate <=> Oxaloacetate. Reaction R00342 (QRX50_33120), as in step 7 of reaction sequence 3.

Reaction sequence 5:
Step 1: Glycine + Lipoylprotein <=> [Protein]-S8-aminomethyldihydrolipoyllysine + CO2 (R03425, EC 1.4.4.2). Catalysed by glycine cleavage system P protein (glycine dehydrogenase): gcvP (QRX50_47605).
Step 2: [Protein]-S8-aminomethyldihydrolipoyllysine + Tetrahydrofolate <=> Dihydrolipoylprotein + 5,10-Methylenetetrahydrofolate + Ammonia (R04125, EC 2.1.2.10). Catalysed by glycine cleavage system T protein (aminomethyltransferase): gcvT (QRX50_47600).
Step 3: Dihydrolipoylprotein => Lipoylprotein. Dihydrolipoylprotein + NAD+ <=> Lipoylprotein + NADH + H+ (R03815, EC 1.8.1.4). Catalysed by dihydrolipoyl dehydrogenase: lpdA.
Step 4: From the substrate of step 2: Glycine + Tetrahydrofolate => Ammonia + 5,10-Methylenetetrahydrofolate. Glycine + Tetrahydrofolate + NAD+ <=> 5,10-Methylenetetrahydrofolate + Ammonia + CO2 + NADH + H+ (R01221, EC 1.4.1.27). Catalysed by glycine cleavage system P protein (glycine dehydrogenase): gcvP; dihydrolipoyl dehydrogenase: lpdA; glycine cleavage system T protein (aminomethyltransferase): gcvT; glycine cleavage system H protein: gcvH (QRX50_19055), gcvH (QRX50_32025), gcvH (QRX50_47595).

Reaction sequence 6:
Step 1: 3-Phospho-D-glycerate => 3-Phosphonooxypyruvate. 3-Phospho-D-glycerate + NAD+ <=> 3-Phosphonooxypyruvate + NADH + H+ (R01513, EC 1.1.1.95). Catalysed by D-3-phosphoglycerate dehydrogenase / 2-oxoglutarate reductase: serA (QRX50_48015).
Step 2: 3-Phosphonooxypyruvate => O-Phospho-L-serine. O-Phospho-L-serine + 2-Oxoglutarate <=> 3-Phosphonooxypyruvate + L-Glutamate (R04173, EC 2.6.1.52). Catalysed by phosphoserine aminotransferase: serC (QRX50_12665).
Step 3: O-Phospho-L-serine => L-Serine. O-Phospho-L-serine + H2O <=> L-Serine + Orthophosphate (R00582, EC 3.1.3.3). Catalysed by phosphoserine phosphatase: serB (QRX50_16865).

Reaction sequence 7:
Step 1: Oxaloacetate + Acetyl-CoA <=> Citrate. Reaction R00351 (QRX50_00270, QRX50_12705, QRX50_12810, QRX50_30425, QRX50_37010, QRX50_40940), as in step 1 of reaction sequence 4.
Step 2: Citrate => Isocitrate. Reaction R01325 (QRX50_32175), as in step 2 of reaction sequence 4. Then: Reaction R01900 (QRX50_32175), as in step 3 of reaction sequence 4. Alternatively: Citrate <=> Isocitrate (R01324, EC 4.2.1.3). Catalysed by aconitate hydratase A / 2-methylisocitrate dehydratase: QRX50_32175.
Step 3: Isocitrate => 2-Oxoglutarate. Isocitrate + NADP+ <=> Oxalosuccinate + NADPH + H+ (R01899, EC 1.1.1.42). Catalysed by isocitrate dehydrogenase: QRX50_03425. Then: Oxalosuccinate <=> 2-Oxoglutarate + CO2 (R00268, EC 1.1.1.42). Catalysed by isocitrate dehydrogenase: QRX50_03425. Alternatively: Isocitrate + NADP+ <=> 2-Oxoglutarate + CO2 + NADPH + H+ (R00267, EC 1.1.1.42). Catalysed by isocitrate dehydrogenase: QRX50_03425.

Reaction sequence 8 (genes listed for only part of it):
Step 1: CO2 + D-Ribulose 1,5-bisphosphate => 3-Phospho-D-glycerate. Reaction R00024. No gene is listed for this step.
Step 2: 3-Phospho-D-glycerate <=> 3-Phospho-D-glyceroyl phosphate. Reaction R01512 (QRX50_42995), as in step 7 of reaction sequence 2.
Step 3: 3-Phospho-D-glyceroyl phosphate <=> D-Glyceraldehyde 3-phosphate. Reaction R01061 (gap), as in step 6 of reaction sequence 2.
Step 4: D-Glyceraldehyde 3-phosphate <=> Glycerone phosphate. Reaction R01015 (tpiA), as in step 5 of reaction sequence 2.
Step 5: D-Glyceraldehyde 3-phosphate + Glycerone phosphate <=> D-Fructose 1,6-bisphosphate. Reaction R01068 (fbaA, QRX50_42870), as in step 4 of reaction sequence 2.
Step 6: D-Fructose 1,6-bisphosphate => D-Fructose 6-phosphate. D-Fructose 1,6-bisphosphate + H2O <=> D-Fructose 6-phosphate + Orthophosphate (R00762, EC 3.1.3.11). Catalysed by fructose-1,6-bisphosphatase II: glpX (QRX50_15160).
Step 7: D-Fructose 6-phosphate + D-Glyceraldehyde 3-phosphate <=> D-Erythrose 4-phosphate + D-Xylulose 5-phosphate. Reaction R01067 (tkt, QRX50_24460, QRX50_45660), as in step 8 of reaction sequence 1.
Step 8: D-Erythrose 4-phosphate + Glycerone phosphate => Sedoheptulose 1,7-bisphosphate. Sedoheptulose 1,7-bisphosphate <=> Glycerone phosphate + D-Erythrose 4-phosphate (R01829, EC 4.1.2.13). Catalysed by fructose-bisphosphate aldolase, class II: fbaA, QRX50_42870.
Step 9: From the product of step 7: D-Erythrose 4-phosphate + D-Fructose 6-phosphate <=> Sedoheptulose 7-phosphate + D-Glyceraldehyde 3-phosphate. Reaction R08575 (tal), as in step 7 of reaction sequence 1.
Step 10: From the product of step 8: Sedoheptulose 1,7-bisphosphate => Sedoheptulose 7-phosphate. Reaction R01845. No gene is listed for this step.
Step 11: Sedoheptulose 7-phosphate + D-Glyceraldehyde 3-phosphate <=> D-Ribose 5-phosphate + D-Xylulose 5-phosphate. Reaction R01641 (tkt, QRX50_24460, QRX50_45660), as in step 6 of reaction sequence 1.
Step 12: D-Ribose 5-phosphate <=> D-Ribulose 5-phosphate. Reaction R01056 (QRX50_21685, QRX50_37810, QRX50_49145), as in step 5 of reaction sequence 1.
Step 13: From the product of step 11: D-Xylulose 5-phosphate <=> D-Ribulose 5-phosphate. Reaction R01529 (rpe), as in step 4 of reaction sequence 1.
Step 14: D-Ribulose 5-phosphate => D-Ribulose 1,5-bisphosphate. Reaction R01523. No gene is listed for this step.

Reaction sequence 9 (genes listed for only part of it):
Step 1: Acetyl-CoA <=> Pyruvate. 2 Reduced ferredoxin + Acetyl-CoA + CO2 + 2 H+ <=> 2 Oxidized ferredoxin + Pyruvate + CoA (R01196, EC 1.2.7.11). Catalysed by 2-oxoglutarate/2-oxoacid ferredoxin oxidoreductase subunit alpha: QRX50_04700; 2-oxoglutarate/2-oxoacid ferredoxin oxidoreductase subunit beta: QRX50_04705.
Step 2: Pyruvate => Phosphoenolpyruvate. ATP + Pyruvate + Orthophosphate <=> AMP + Phosphoenolpyruvate + Diphosphate (R00206, EC 2.7.9.1). Catalysed by pyruvate, orthophosphate dikinase: QRX50_25970.
Step 3: Phosphoenolpyruvate => Oxaloacetate. Reaction R00345. No gene is listed for this step.
  Alternative to steps 2-3: Pyruvate => Oxaloacetate. ATP + Pyruvate + HCO3- <=> ADP + Orthophosphate + Oxaloacetate (R00344, EC 6.4.1.1). Catalysed by pyruvate carboxylase: QRX50_47740.
Step 4: Oxaloacetate <=> (S)-Malate. Reaction R00342 (QRX50_33120), as in step 7 of reaction sequence 3.
Step 5: (S)-Malate <=> Fumarate. Reaction R01082 (QRX50_44160, QRX50_15145, QRX50_22495), as in step 6 of reaction sequence 3.
Step 6: Fumarate <=> Succinate. Reaction R02164 (sdhA, QRX50_18795, QRX50_33620, QRX50_45225, QRX50_03335, QRX50_33625, QRX50_45220, QRX50_03325), as in step 5 of reaction sequence 3.
Step 7: Succinate <=> Succinyl-CoA. Reaction R00405 (sucD, sucC), as in step 4 of reaction sequence 3.
Step 8: Succinyl-CoA <=> 2-Oxoglutarate. Reaction R01197 (QRX50_04700, QRX50_04705), as in the alternative to steps 1-2 of reaction sequence 3.
Step 9: 2-Oxoglutarate <=> Isocitrate. Reaction R00267 (QRX50_03425), as in step 3 of reaction sequence 7.
Step 10: Isocitrate => cis-Aconitate. Reaction R01900 (QRX50_32175), as in step 3 of reaction sequence 4.
Step 11: cis-Aconitate => Citrate. Reaction R01325 (QRX50_32175), as in step 2 of reaction sequence 4.
Step 12: Citrate => (3S)-Citryl-CoA. Reaction R01322. No gene is listed for this step.
Step 13: (3S)-Citryl-CoA => Oxaloacetate + Acetyl-CoA. Reaction R00354. No gene is listed for this step.

Reaction sequence 10 (genes listed for only part of it):
Step 1: D-Gluconic acid => 2-Dehydro-3-deoxy-D-gluconate. Reaction R01538. No gene is listed for this step.
Step 2: 2-Dehydro-3-deoxy-D-gluconate => 2-Dehydro-3-deoxy-6-phospho-D-gluconate. ATP + 2-Dehydro-3-deoxy-D-gluconate <=> ADP + 2-Dehydro-3-deoxy-6-phospho-D-gluconate (R01541, EC 2.7.1.45). Catalysed by 2-dehydro-3-deoxygluconokinase: QRX50_27430.
Step 3: 2-Dehydro-3-deoxy-6-phospho-D-gluconate <=> D-Glyceraldehyde 3-phosphate + Pyruvate (R05605, EC 4.1.2.14). Catalysed by 2-dehydro-3-deoxyphosphogluconate aldolase / (4S)-4-hydroxy-2-oxoglutarate aldolase: QRX50_09680, eda (QRX50_45260).
Step 4: D-Glyceraldehyde 3-phosphate <=> 3-Phospho-D-glyceroyl phosphate. Reaction R01061 (gap), as in step 6 of reaction sequence 2.
Step 5: 3-Phospho-D-glyceroyl phosphate <=> 3-Phospho-D-glycerate. Reaction R01512 (QRX50_42995), as in step 7 of reaction sequence 2.

Reaction sequence 11:
Step 1: Propanoyl-CoA => (S)-Methylmalonyl-CoA. ATP + Propanoyl-CoA + HCO3- <=> ADP + Orthophosphate + (S)-Methylmalonyl-CoA (R01859, EC 6.4.1.3). Catalysed by acetyl-CoA/propionyl-CoA/long-chain acyl-CoA carboxylase, biotin carboxylase, biotin carboxyl carrier protein: QRX50_02850, QRX50_26375, QRX50_30385; propionyl-CoA/long-chain acyl-CoA carboxylase carboxyl transferase subunit: QRX50_02800, QRX50_37440.
Step 2: (S)-Methylmalonyl-CoA => (R)-Methylmalonyl-CoA. (R)-Methylmalonyl-CoA <=> (S)-Methylmalonyl-CoA (R02765, EC 5.1.99.1). Catalysed by methylmalonyl-CoA/ethylmalonyl-CoA epimerase: mce (QRX50_48545).
Step 3: (R)-Methylmalonyl-CoA <=> Succinyl-CoA (R00833, EC 5.4.99.2). Catalysed by methylmalonyl-CoA mutase: scpA (QRX50_02945), QRX50_02950.

Further reactions:
  Acetyl-CoA => Malonyl-CoA. ATP + Acetyl-CoA + HCO3- <=> ADP + Orthophosphate + Malonyl-CoA (R00742, EC 6.4.1.2). Catalysed by acetyl-CoA/propionyl-CoA/long-chain acyl-CoA carboxylase, biotin carboxylase, biotin carboxyl carrier protein: QRX50_02850, QRX50_26375, QRX50_30385.
  3-Hydroxypropionyl-CoA => Propenoyl-CoA. 3-Hydroxypropionyl-CoA <=> Propenoyl-CoA + H2O (R03045, EC 4.2.1.17). Catalysed by 3-hydroxyacyl-CoA dehydrogenase / enoyl-CoA hydratase / 3-hydroxybutyryl-CoA epimerase: QRX50_15905.
  Propenoyl-CoA => Propanoyl-CoA. Propanoyl-CoA + NADP+ <=> Propenoyl-CoA + NADPH + H+ (R00919, EC 1.3.1.84). Catalysed by acryloyl-coenzyme A reductase: QRX50_24880.
  2-Methylfumaryl-CoA <=> 3-Methylfumaryl-CoA (R09283, EC 5.4.1.3). Catalysed by 2-methylfumaryl-CoA isomerase: QRX50_06430, QRX50_34320.
  3-Methylfumaryl-CoA => (3S)-Citramalyl-CoA. 3-Methylfumaryl-CoA + H2O <=> (3S)-Citramalyl-CoA (R09282, EC 4.2.1.153). Catalysed by 3-methylfumaryl-CoA hydratase: QRX50_33285, QRX50_38000.
  4-Hydroxybutyryl-CoA <=> Crotonoyl-CoA. 4-Hydroxybutyryl-CoA <=> Crotonoyl-CoA + H2O (R10782, EC 4.2.1.120). Catalysed by 4-hydroxybutyryl-CoA dehydratase / vinylacetyl-CoA-Delta-isomerase: QRX50_27210.
  Crotonoyl-CoA <=> (S)-3-Hydroxybutanoyl-CoA. (S)-3-Hydroxybutanoyl-CoA <=> Crotonoyl-CoA + H2O (R03026, EC 4.2.1.150, 4.2.1.17). Catalysed by short-chain-enoyl-CoA hydratase: QRX50_26385; 3-hydroxyacyl-CoA dehydrogenase / enoyl-CoA hydratase / 3-hydroxybutyryl-CoA epimerase: QRX50_15905.
  (S)-3-Hydroxybutanoyl-CoA <=> Acetoacetyl-CoA. (S)-3-Hydroxybutanoyl-CoA + NAD+ <=> Acetoacetyl-CoA + NADH + H+ (R01975, EC 1.1.1.35). Catalysed by 3-hydroxyacyl-CoA dehydrogenase / enoyl-CoA hydratase / 3-hydroxybutyryl-CoA epimerase: QRX50_15905.
  Acetoacetyl-CoA <=> Acetyl-CoA. 2 Acetyl-CoA <=> CoA + Acetoacetyl-CoA (R00238, EC 2.3.1.9). Catalysed by acetyl-CoA C-acetyltransferase: QRX50_08725, QRX50_14890, QRX50_15900, QRX50_38870, QRX50_48540.
  (2S)-Ethylmalonyl-CoA <=> (2R)-Ethylmalonyl-CoA (R09979, EC 5.1.99.1). Catalysed by methylmalonyl-CoA/ethylmalonyl-CoA epimerase: mce.
  Hydrogen peroxide => Oxygen. 2 Hydrogen peroxide <=> Oxygen + 2 H2O (R00009, EC 1.11.1.6). Catalysed by catalase: QRX50_18900, QRX50_33375, QRX50_40720.
  Glycine => L-Serine. 5,10-Methylenetetrahydrofolate + Glycine + H2O <=> Tetrahydrofolate + L-Serine (R00945, EC 2.1.2.1). Catalysed by glycine hydroxymethyltransferase: glyA (QRX50_11340), glyA (QRX50_33835), glyA (QRX50_47590).
  D-Glycerate => 2-Phospho-D-glycerate. D-Glycerate + ATP <=> 2-Phospho-D-glycerate + ADP (R08572, EC 2.7.1.165). Catalysed by glycerate 2-kinase: QRX50_37065.
  (S)-Malate <=> Pyruvate. (S)-Malate + NAD+ <=> Pyruvate + CO2 + NADH + H+ (R00214, EC 1.1.1.38). Catalysed by malate dehydrogenase (oxaloacetate-decarboxylating): QRX50_12450, QRX50_15690, QRX50_31125, QRX50_47085.
  5,10-Methylenetetrahydromethanopterin => 5-Methyl-5,6,7,8-tetrahydromethanopterin. 5,10-Methylenetetrahydromethanopterin + Reduced coenzyme F420 <=> 5-Methyl-5,6,7,8-tetrahydromethanopterin + Coenzyme F420 (R04464, EC 1.5.98.2). Catalysed by 5,10-methylenetetrahydromethanopterin reductase: QRX50_23900, QRX50_35680, QRX50_41010.
  Acetate => Acetyl-CoA. ATP + Acetate + CoA <=> AMP + Diphosphate + Acetyl-CoA (R00235, EC 6.2.1.1). Catalysed by acetyl-CoA synthetase: acs (QRX50_11115), QRX50_32005, QRX50_42290.
  10-Formyltetrahydrofolate => 5,10-Methenyltetrahydrofolate. 5,10-Methenyltetrahydrofolate + H2O <=> 10-Formyltetrahydrofolate + H+ (R01655, EC 3.5.4.9). Catalysed by methylenetetrahydrofolate dehydrogenase (NADP+) / methenyltetrahydrofolate cyclohydrolase: QRX50_03490.
  5,10-Methenyltetrahydrofolate => 5,10-Methylenetetrahydrofolate. 5,10-Methylenetetrahydrofolate + NADP+ <=> 5,10-Methenyltetrahydrofolate + NADPH (R01220, EC 1.5.1.5). Catalysed by methylenetetrahydrofolate dehydrogenase (NADP+) / methenyltetrahydrofolate cyclohydrolase: QRX50_03490.
  5,10-Methylenetetrahydrofolate => 5-Methyltetrahydrofolate. 5-Methyltetrahydrofolate + NAD+ <=> 5,10-Methylenetetrahydrofolate + NADH + H+ (R07168, EC 1.5.1.54). Catalysed by methylenetetrahydrofolate reductase (NADH): QRX50_45390.
  Propanoyl-CoA => Propenoyl-CoA. Electron-transferring flavoprotein + Propanoyl-CoA <=> Reduced electron-transferring flavoprotein + Propenoyl-CoA (R04432, EC 1.3.8.1). Catalysed by butyryl-CoA dehydrogenase: QRX50_39835.
  Propanoyl-CoA => Propenoyl-CoA. Propanoyl-CoA + Oxygen <=> Propenoyl-CoA + Hydrogen peroxide (R12356, EC 1.3.3.6). Catalysed by acyl-CoA oxidase: QRX50_15010.
  3-Oxopropanoate => Acetyl-CoA. 3-Oxopropanoate + CoA + NAD+ <=> Acetyl-CoA + CO2 + NADH + H+ (R00705, EC 1.2.1.18, 1.2.1.27). Catalysed by malonate-semialdehyde dehydrogenase (acetylating) / methylmalonate-semialdehyde dehydrogenase: QRX50_22965, QRX50_37495, QRX50_38790, QRX50_47260.
  3-Oxopropanoate => Acetyl-CoA. 3-Oxopropanoate + CoA + NADP+ <=> Acetyl-CoA + CO2 + NADPH + H+ (R00706, EC 1.2.1.18). Catalysed by malonate-semialdehyde dehydrogenase (acetylating) / methylmalonate-semialdehyde dehydrogenase: QRX50_22965, QRX50_37495, QRX50_38790, QRX50_47260.
  D-Ribulose 5-phosphate + Formaldehyde <=> D-arabino-Hex-3-ulose 6-phosphate (R05338, EC 4.1.2.43). Catalysed by 3-hexulose-6-phosphate synthase: hxlA (QRX50_06465).
  D-Ribose 5-phosphate <=> 5-Phospho-alpha-D-ribose 1-diphosphate. ATP + D-Ribose 5-phosphate <=> AMP + 5-Phospho-alpha-D-ribose 1-diphosphate (R01049, EC 2.7.6.1). Catalysed by ribose-phosphate pyrophosphokinase: QRX50_07670, QRX50_13980.
  2-Oxoglutarate <=> L-Glutamate. L-Glutamate + NADP+ + H2O <=> 2-Oxoglutarate + Ammonia + NADPH + H+ (R00248, EC 1.4.1.3). Catalysed by glutamate dehydrogenase (NAD(P)+): QRX50_19025, QRX50_32125.
  (Z)-But-2-ene-1,2,3-tricarboxylate <=> (2S,3R)-3-Hydroxybutane-1,2,3-tricarboxylate. (2S,3R)-3-Hydroxybutane-1,2,3-tricarboxylate <=> (Z)-But-2-ene-1,2,3-tricarboxylate + H2O (R04425, EC 4.2.1.99). Catalysed by aconitate hydratase A / 2-methylisocitrate dehydratase: QRX50_32175.
  D-Glyceraldehyde => D-Glycerate. D-Glyceraldehyde + H2O + Oxidized ferredoxin <=> D-Glycerate + H+ + Reduced ferredoxin (R08571, EC 1.2.7.5). Catalysed by aldehyde:ferredoxin oxidoreductase: QRX50_23395.
  Pyruvate => Acetyl-CoA. Pyruvate + CoA + NAD+ <=> Acetyl-CoA + CO2 + NADH + H+ (R00209, EC 1.2.1.104). Catalysed by pyruvate dehydrogenase E1 component: QRX50_27970, aceE (QRX50_46350); dihydrolipoyl dehydrogenase: lpdA; pyruvate dehydrogenase E2 component (dihydrolipoyllysine-residue acetyltransferase): QRX50_05690, QRX50_39320, sucB (QRX50_46110).
  Butanoyl-CoA => Crotonoyl-CoA. Butanoyl-CoA + FAD <=> FADH2 + Crotonoyl-CoA (R01175, EC 1.3.3.6, 1.3.8.1). Catalysed by acyl-CoA oxidase: QRX50_15010; butyryl-CoA dehydrogenase: QRX50_39835.
  (S)-3-Hydroxybutanoyl-CoA <=> Acetoacetyl-CoA. (S)-3-Hydroxybutanoyl-CoA + NADP+ <=> Acetoacetyl-CoA + NADPH + H+ (R01976, EC 1.1.1.157). Catalysed by 3-hydroxybutyryl-CoA dehydrogenase: QRX50_10010, QRX50_10600, QRX50_38865.
  2-Oxoglutarate => Succinyl-CoA. 2-Oxoglutarate + CoA + NAD+ <=> Succinyl-CoA + CO2 + NADH + H+ (R08549, EC 1.2.1.105). Catalysed by dihydrolipoyl dehydrogenase: lpdA; multifunctional 2-oxoglutarate metabolism enzyme: QRX50_15750.
  alpha-D-Glucose 6-phosphate <=> beta-D-Fructose 6-phosphate (R02740, EC 5.3.1.9). Catalysed by glucose-6-phosphate isomerase: QRX50_42955.
  L-Serine => Ammonia + Pyruvate. L-Serine <=> Pyruvate + Ammonia (R00220, EC 4.3.1.17, 4.3.1.19). Catalysed by L-serine dehydratase: QRX50_47580; threonine dehydratase: QRX50_10650, QRX50_12100, ilvA (QRX50_14925), QRX50_40015, QRX50_40030, ilvA (QRX50_48270).
  Formate => CO2. Formate + NAD+ <=> H+ + CO2 + NADH (R00519, EC 1.17.1.9). Catalysed by formate dehydrogenase: QRX50_15130; formate dehydrogenase major subunit: fdhF (QRX50_23400), fdh (QRX50_31175); formate dehydrogenase iron-sulfur subunit: QRX50_31180; formate dehydrogenase beta subunit: QRX50_23405.
  D-Gluconic acid => 6-Phospho-D-gluconate. ATP + D-Gluconic acid <=> ADP + 6-Phospho-D-gluconate (R01737, EC 2.7.1.12). Catalysed by gluconokinase: QRX50_01725.
  Formaldehyde => Formate. Formaldehyde + NAD+ + H2O <=> Formate + NADH + H+ (R00604, EC 1.2.1.46). Catalysed by glutathione-independent formaldehyde dehydrogenase: QRX50_28180.
  Formaldehyde => Formate. S-(Hydroxymethyl)glutathione + NAD+ <=> S-Formylglutathione + NADH + H+ (R06983, EC 1.1.1.284). Catalysed by S-(hydroxymethyl)glutathione dehydrogenase / alcohol dehydrogenase: QRX50_09800, QRX50_27960.
  Formamide => Formate + Ammonia. Formamide + H2O <=> Formate + Ammonia (R00524, EC 3.5.1.49). Catalysed by formamidase: QRX50_15140, QRX50_26665.

Name of this pathway: Carbon metabolism - Amycolatopsis carbonis
KEGG pathway acab01200
Class: Pathway map

Modules complete in this genome:
  Serine biosynthesis, glycerate-3P => serine (M00020)
  Citrate cycle, first carbon oxidation, oxaloacetate => 2-oxoglutarate (M00010)
  Citrate cycle, second carbon oxidation, 2-oxoglutarate => oxaloacetate (M00011)
  Glyoxylate cycle (M00012)
  Glycolysis, core module involving three-carbon compounds (M00002)
  Pentose phosphate pathway (Pentose phosphate cycle) (M00004)
  PRPP biosynthesis, ribose-5P => PRPP (M00005)
  Pentose phosphate pathway, oxidative phase, glucose-6P => ribulose-5P (M00006)
  Glycolysis (Embden-Meyerhof pathway), glucose => pyruvate (M00001)
  Pentose phosphate pathway, non-oxidative phase, fructose-6P => ribose-5P (M00007)
  Glycine cleavage system (M00621)
  Pyruvate oxidation, pyruvate => acetyl-CoA (M00307)
